Streptomycin biosynthesis in an organism or community that the file does not name
Subsystem of Pseudomonas_SEED_model (davidarturolr/BCOM4102), a genome-scale metabolic model of an organism or community that the file does not name. It holds 7 reactions and 8 genes.
The model file names no subsystems; reactions are grouped by the subsystem or pathway that their identifiers have in BiGG, VMH, KEGG or MetaCyc, so a group may be only a fragment of its pathway.

1. dTTP:alpha-D-glucose-1-phosphate thymidylyltransferase (rxn01675_c0), EC 2.7.7.24
   Glucose-1-phosphate + TTP ⇌ PPi + dTDPglucose  (cytosol_0)
   Genes: fig|6666666.757260.peg.5874

2. dTDPglucose 4,6-hydro-lyase (rxn01997_c0), EC 4.2.1.46
   dTDPglucose → H2O + dTDP-4-oxo-6-deoxy-D-glucose  (cytosol_0)
   Genes: fig|6666666.757260.peg.5875

3. dTDP-4-dehydro-6-deoxy-D-glucose 3,5-epimerase (rxn02000_c0), EC 5.1.3.13
   dTDP-4-oxo-6-deoxy-D-glucose ⇌ dTDP-4-oxo-L-rhamnose  (cytosol_0)
   Genes: fig|6666666.757260.peg.5873

4. dTDP-6-deoxy-L-mannose:NADP+ 4-oxidoreductase (rxn02003_c0), EC 1.1.1.133
   NADP + dTDP-rhamnose ⇌ NADPH + H+ + dTDP-4-oxo-L-rhamnose  (cytosol_0)
   Genes: (fig|6666666.757260.peg.5872 or fig|6666666.757260.peg.4849) or (fig|6666666.757260.peg.4849 or fig|6666666.757260.peg.5872)

5. 1D myo Inositol 3 phosphate phosphohydrolase (rxn00883_c0), EC 3.1.3.25
   H2O + Inositol 3-phosphate → Phosphate + L-Inositol  (cytosol_0)
   Genes: fig|6666666.757260.peg.4305

6. myo-Inositol:NAD+ 2-oxidoreductase (rxn00879_c0), EC 1.1.1.18
   NAD + L-Inositol ⇌ NADH + H+ + 2-Inosose  (cytosol_0)
   Genes: fig|6666666.757260.peg.1949

7. ATP:D-glucose 6-phosphotransferase (rxn00216_c0), EC 2.7.1.1, 2.7.1.2
   ATP + D-Glucose ⇌ ADP + H+ + D-glucose-6-phosphate  (cytosol_0)
   Genes: fig|6666666.757260.peg.4041

Genes: fig|6666666.757260.peg.5873, fig|6666666.757260.peg.5875, fig|6666666.757260.peg.1949, fig|6666666.757260.peg.5874, fig|6666666.757260.peg.4305, fig|6666666.757260.peg.4041, fig|6666666.757260.peg.5872, fig|6666666.757260.peg.4849